Pathway: Carbapenem biosynthesis - Kosakonia sp. SMBL-WEM22
KEGG pathway kob00332
Organism: Kosakonia sp. SMBL-WEM22 (Prokaryotes > Bacteria > Enterobacteria > Kosakonia)
Projected from a reference pathway through KEGG orthologs, so not all of it need apply to this organism.
Class: Metabolism > Biosynthesis of other secondary metabolites

[Reactions]
- L-Glutamate => L-Glutamyl 5-phosphate. ATP + L-Glutamate <=> ADP + L-Glutamyl 5-phosphate (R00239, EC 2.7.2.11). Catalysed by glutamate 5-kinase: proB (HF650_05135).
- L-Glutamyl 5-phosphate => L-Glutamate 5-semialdehyde. L-Glutamate 5-semialdehyde + Orthophosphate + NADP+ <=> L-Glutamyl 5-phosphate + NADPH + H+ (R03313, EC 1.2.1.41). Catalysed by glutamate-5-semialdehyde dehydrogenase: proA (HF650_05140).
